Pantothenate and CoA biosynthesis in Escherichia coli O157:H7 str. Sakai
Subsystem of Path2Models BMID000000141309, a genome-scale metabolic model of Escherichia coli O157:H7 str. Sakai. It holds 24 reactions and 49 genes.
The model assigns no subsystems; reactions are grouped by the KEGG pathway of their KEGG reaction, so a group may be only a fragment of its pathway. Arrows are two-way because the pipeline did not curate directions.

1. pyruvate:pyruvate acetaldehydetransferase (decarboxylating), EC 2.2.1.6, 4.1.3.18
   H(+) + 2 pyruvate ⇌ CO(2) + 2-acetyllactate  (intracellular)
   Genes: ECs0081 or ECs0082 or ECs4611 or ECs4612 or ECs4702 or ECs4703 or MetaCyc_GJFA_80_MONOMER or MetaCyc_GJFA_81_MONOMER or MetaCyc_GJFA_4578_MONOMER or MetaCyc_GJFA_4579_MONOMER or MetaCyc_GJFA_4676_MONOMER or MetaCyc_GJFA_4677_MONOMER

2. 2,3-Dihydroxy-3-methylbutanoate:NADP+ oxidoreductase (isomerizing), EC 1.1.1.86
   H(+) + 2-acetyllactate + NADPH ⇌ NADP(+) + 2,3-dihydroxy-3-methylbutanoate  (intracellular)
   Genes: ECs4708 or MetaCyc_GJFA_4682_MONOMER

3. 2,3-Dihydroxy-3-methylbutanoate hydro-lyase, EC 4.2.1.9
   2,3-dihydroxy-3-methylbutanoate ⇌ H2O + 3-methyl-2-oxobutanoate  (intracellular)
   Genes: ECs4705 or MetaCyc_GJFA_4679_MONOMER

4. L-Valine:2-oxoglutarate aminotransferase, EC 2.6.1.42, 2.6.1.6
   3-methyl-2-oxobutanoate + L-glutamate ⇌ L-valine zwitterion + 2-oxoglutarate  (intracellular)
   Genes: ECs4704 or ECs3174 or ECs4455 or MetaCyc_GJFA_4678_MONOMER

5. 5,10-Methylenetetrahydrofolate:3-methyl-2-oxobutanoate hydroxymethyltransferase, EC 2.1.2.11
   (6R)-5,10-methylenetetrahydrofolate + H2O + 3-methyl-2-oxobutanoate ⇌ (6S)-5,6,7,8-tetrahydrofolate + 2-dehydropantoate  (intracellular)
   Genes: ECs0138 or MetaCyc_GJFA_135_MONOMER

6. (R)-Pantoate:NADP+ 2-oxidoreductase, EC 1.1.1.169
   H(+) + NADPH + 2-dehydropantoate ⇌ NADP(+) + (R)-pantoate  (intracellular)
   Genes: ECs0479 or MetaCyc_GJFA_473_MONOMER

7. 5,6-Dihydrouracil:NADP+ oxidoreductase, EC 1.3.1.1, 1.3.1.2
   H(+) + uracil + NADPH ⇌ NADP(+) + 5,6-dihydrouracil  (intracellular)
   Genes: MetaCyc_GJFA_2988_MONOMER

8. 5,6-Dihydrouracil amidohydrolase, EC 3.5.2.2
   H2O + 5,6-dihydrouracil ⇌ H(+) + N-carbamoyl-beta-alaninate  (intracellular)
   Genes: ECs3746 or MetaCyc_GJFA_3713_MONOMER

9. N-Carbamoyl-beta-alanine amidohydrolase, EC 3.5.1.6
   2 H(+) + H2O + N-carbamoyl-beta-alaninate ⇌ CO(2) + beta-alanine zwitterion + NH4(+)  (intracellular)

10. (R)-Pantoate:beta-alanine ligase (AMP-forming), EC 6.3.2.1
   H(+) + diphosphate(3-) + AMP + (R)-pantothenate ⇌ beta-alanine zwitterion + ATP + (R)-pantoate  (intracellular)
   Genes: ECs0137 or MetaCyc_GJFA_134_MONOMER

11. L-aspartate 1-carboxy-lyase (beta-alanine-forming), EC 4.1.1.11, 4.1.1.15
   H(+) + L-aspartate(1-) ⇌ CO(2) + beta-alanine zwitterion  (intracellular)
   Genes: ECs2098 or ECs4397 or ECs0135 or MetaCyc_GJFA_132_MONOMER

12. Pantothenate amidohydrolase, EC 3.5.1.22
   H2O + (R)-pantothenate ⇌ beta-alanine zwitterion + (R)-pantoate  (intracellular)
   Genes: ECs0137

13. N-[(R)-4'-Phosphopantothenoyl]-L-cysteine carboxy-lyase, EC 4.1.1.36
   H(+) + N-[(R)-4-phosphonatopantothenoyl]-L-cysteinate ⇌ CO(2) + D-pantetheine 4'-phosphate  (intracellular)
   Genes: ECs4514 or MetaCyc_GJFA_4481_MONOMER

14. [Acyl-carrier-protein] 4'-pantetheine-phosphohydrolase, EC 3.1.4.14
   H2O + holo-[acyl-carrier protein] ⇌ apo-[acyl-carrier protein] + D-pantetheine 4'-phosphate  (intracellular)
   Genes: ECs0455 or MetaCyc_GJFA_449_MONOMER

15. CoA:apo-[acyl-carrier-protein] pantetheinephosphotransferase, EC 2.7.8.-, 2.7.8.7
   CoA + apo-[acyl-carrier protein] ⇌ adenosine 3',5'-bisphosphate + holo-[acyl-carrier protein]  (intracellular)
   Genes: ECs1284 or ECs3429 or ECs4342 or MetaCyc_GJFA_1278_MONOMER or MetaCyc_GJFA_4308_MONOMER or MetaCyc_GJFA_3393_MONOMER

16. ATP:pantothenate 4'-phosphotransferase, EC 2.7.1.33, 2.7.1.34
   H(+) + D-pantetheine 4'-phosphate + ADP ⇌ pantetheine + ATP  (intracellular)
   Genes: ECs4901

17. ATP:pantetheine-4'-phosphate adenylyltransferase, EC 2.7.7.3
   H(+) + ATP + D-pantetheine 4'-phosphate ⇌ diphosphate(3-) + 3'-dephospho-CoA(2-)  (intracellular)
   Genes: ECs4509 or MetaCyc_GJFA_4476_MONOMER

18. ATP:dephospho-CoA 3'-phosphotransferase, EC 2.7.1.24
   H(+) + CoA + ADP ⇌ ATP + 3'-dephospho-CoA(2-)  (intracellular)
   Genes: ECs0107 or MetaCyc_GJFA_104_MONOMER

19. Dephospho-CoA nucleotidohydrolase, EC 3.6.1.9
   H2O + 3'-dephospho-CoA(2-) ⇌ 2 H(+) + AMP + D-pantetheine 4'-phosphate  (intracellular)
   Genes: ECs4509

20. (R)-4'-Phosphopantothenate:L-cysteine ligase, EC 6.3.2.5
   H(+) + diphosphate(3-) + AMP + N-[(R)-4-phosphonatopantothenoyl]-L-cysteinate ⇌ ATP + (R)-4'-phosphopantothenate + L-cysteine zwitterion  (intracellular)
   Genes: ECs4514

21. (R)-4'-Phosphopantothenate:L-cysteine ligase, EC 6.3.2.5
   (R)-4'-phosphopantothenate + L-cysteine zwitterion + CTP(3-) ⇌ H(+) + diphosphate(3-) + CMP + N-[(R)-4-phosphonatopantothenoyl]-L-cysteinate  (intracellular)
   Genes: ECs4514 or MetaCyc_GJFA_4481_MONOMER

22. ATP:pantothenate 4'-phosphotransferase, EC 2.7.1.33
   H(+) + N-[(R)-4-phosphonatopantothenoyl]-L-cysteinate + ADP ⇌ ATP + N-[(R)-pantothenoyl]-L-cysteinate  (intracellular)
   Genes: ECs4901

23. ATP:pantothenate 4'-phosphotransferase, EC 2.7.1.33
   H(+) + (R)-4'-phosphopantothenate + ADP ⇌ ATP + (R)-pantothenate  (intracellular)
   Genes: ECs4901 or MetaCyc_GJFA_4896_MONOMER

24. 5,6-Dihydrouracil:NAD+ oxidoreductase, EC 1.3.1.1
   H(+) + NADH(2-) + uracil ⇌ 5,6-dihydrouracil + NAD(+)  (intracellular)
   Genes: MetaCyc_GJFA_2988_MONOMER